Glycerolipid metabolism in an organism or community that the file does not name (part 4 of 4)
Subsystem of iCZ946 (ecunha1996/model_analysis), a genome-scale metabolic model of an organism or community that the file does not name. It holds 359 reactions and 36 genes.

- 1,2-Diacyl-sn-glycerol (1,2-di-(9Z)-octadecenoyl, 18:1(9Z)/18:1(9Z)) + ATP → ADP + H+ + 1,2-di-(9Z)-octadecenoyl-sn-glycerol 3-phosphate in the cytoplasm. diacylglycerol kinase (18:1(9Z)/18:1(9Z)) (EC 2.7.1.107), encoded by (maker_Scaffold_1614-snap-gene-0.26) or (maker_Scaffold_1527-augustus-gene-0.24).
- 1,2-Diacyl-sn-glycerol (1-hexadecanoyl,2-(11Z)-octadecenoyl, 16:0/18:1(11Z)) + 1,2-di-(9Z)-octadecenoyl-sn-glycerol 3-phosphate → 1-octadec-9-enoyl-sn-glycerol 3-phosphate + Triacylglycerol (16:0/18:1(11Z)/18:1(9Z)) in the cytoplasm. phospholipid: diacylglycerol acyltransferase (18:1(9Z)) (EC 2.3.1.158), encoded by maker_Scaffold_112-augustus-gene-0.87.
- 1,2-Diacyl-sn-glycerol (1-hexadecanoyl,2-(9Z)-octadecenoyl, 16:0/18:1(9Z)) + 1,2-di-(9Z)-octadecenoyl-sn-glycerol 3-phosphate → 1-octadec-9-enoyl-sn-glycerol 3-phosphate + Triacylglycerol (16:0/18:1(9Z)/18:1(9Z)) in the cytoplasm. phospholipid: diacylglycerol acyltransferase (18:1(9Z)) (EC 2.3.1.158), encoded by maker_Scaffold_112-augustus-gene-0.87.
- 1,2-Diacyl-sn-glycerol (1-octadecanoyl,2-(9Z)-octadecenoyl, 18:0/18:1(9Z)) + 1,2-di-(9Z)-octadecenoyl-sn-glycerol 3-phosphate → 1-octadec-9-enoyl-sn-glycerol 3-phosphate + Triacylglycerol (18:0/18:1(9Z)/18:1(9Z)) in the cytoplasm. phospholipid: diacylglycerol acyltransferase (18:1(9Z)) (EC 2.3.1.158), encoded by maker_Scaffold_112-augustus-gene-0.87.
- 1,2-Diacyl-sn-glycerol (1,2-di-(11Z)-octadecenoyl, 18:1(11Z)/18:1(11Z)) + 1,2-di-(9Z)-octadecenoyl-sn-glycerol 3-phosphate → 1-octadec-9-enoyl-sn-glycerol 3-phosphate + Triacylglycerol (18:1(11Z)/18:1(11Z)/18:1(9Z)) in the cytoplasm. phospholipid: diacylglycerol acyltransferase (18:1(9Z)) (EC 2.3.1.158), encoded by maker_Scaffold_112-augustus-gene-0.87.
- 1,2-Diacyl-sn-glycerol (1-(11Z)-octadecenoyl,2-(9Z)-octadecenoyl, 18:1(11Z)/18:1(9Z)) + 1,2-di-(9Z)-octadecenoyl-sn-glycerol 3-phosphate → 1-octadec-9-enoyl-sn-glycerol 3-phosphate + Triacylglycerol (18:1(11Z)/18:1(9Z)/18:1(9Z)) in the cytoplasm. phospholipid: diacylglycerol acyltransferase (18:1(9Z)) (EC 2.3.1.158), encoded by maker_Scaffold_112-augustus-gene-0.87.
- 1,2-Diacyl-sn-glycerol (1-(9Z)-octadecenoyl,2-(11Z)-octadecenoyl, 18:1(9Z)/18:1(11Z)) + 1,2-di-(9Z)-octadecenoyl-sn-glycerol 3-phosphate → 1-octadec-9-enoyl-sn-glycerol 3-phosphate + Triacylglycerol (18:1(9Z)/18:1(11Z)/18:1(9Z)) in the cytoplasm. phospholipid: diacylglycerol acyltransferase (18:1(9Z)) (EC 2.3.1.158), encoded by maker_Scaffold_112-augustus-gene-0.87.
- 1,2-Diacyl-sn-glycerol (1,2-di-(9Z)-octadecenoyl, 18:1(9Z)/18:1(9Z)) + 1,2-di-(9Z)-octadecenoyl-sn-glycerol 3-phosphate → 1-octadec-9-enoyl-sn-glycerol 3-phosphate + Triacylglycerol (18:1(9Z)/18:1(9Z)/18:1(9Z)) in the cytoplasm. phospholipid: diacylglycerol acyltransferase (18:1(9Z)) (EC 2.3.1.158), encoded by maker_Scaffold_112-augustus-gene-0.87.
- 1,2-Diacyl-sn-glycerol (1,2-di-(9Z)-octadecenoyl, 18:1(9Z)/18:1(9Z)) + 1-(11Z)-octadecenoyl,2-hexadecanoyl-sn-glycerol 3-phosphate → 1-octadec-11-enoyl-sn-glycerol 3-phosphate + Triacylglycerol (18:1(9Z)/18:1(9Z)/16:0) in the cytoplasm. phospholipid: diacylglycerol acyltransferase (16:0) (EC 2.3.1.158), encoded by maker_Scaffold_112-augustus-gene-0.87.
- 1,2-Diacyl-sn-glycerol (1,2-di-(9Z)-octadecenoyl, 18:1(9Z)/18:1(9Z)) + 1-(9Z)-octadecenoyl,2-hexadecanoyl-sn-glycerol 3-phosphate → 1-octadec-9-enoyl-sn-glycerol 3-phosphate + Triacylglycerol (18:1(9Z)/18:1(9Z)/16:0) in the cytoplasm. phospholipid: diacylglycerol acyltransferase (16:0) (EC 2.3.1.158), encoded by maker_Scaffold_112-augustus-gene-0.87.
- 1,2-Diacyl-sn-glycerol (1,2-di-(9Z)-octadecenoyl, 18:1(9Z)/18:1(9Z)) + 1-hexadecanoyl,2-(11Z)-octadecenoyl-sn-glycerol 3-phosphate → 1-hexadecanoyl-sn-glycerol 3-phosphate + Triacylglycerol (18:1(9Z)/18:1(9Z)/18:1(11Z)) in the cytoplasm. phospholipid: diacylglycerol acyltransferase (18:1(11Z)) (EC 2.3.1.158), encoded by maker_Scaffold_112-augustus-gene-0.87.
- 1-hexadecanoyl-sn-glycerol 3-phosphate + (9Z)-octadecenoyl-coa → CoA + 1-hexadecanoyl,2-(9Z)-octadecenoyl-sn-glycerol 3-phosphate in the cytoplasm. 1-hexadecanoyl-sn-glycerol 3-phosphate O-acyltransferase ((9Z)-C18:1) (CoA substrate) (EC 2.3.1.51), encoded by maker_Scaffold_3256-snap-gene-0.9.
- H2O + 1-hexadecanoyl,2-(9Z)-octadecenoyl-sn-glycerol 3-phosphate → 1,2-Diacyl-sn-glycerol (1-hexadecanoyl,2-(9Z)-octadecenoyl, 16:0/18:1(9Z)) + Phosphate in the cytoplasm. phosphatidate phosphatase (16:0/18:1(9Z)) (EC 3.1.3.4), encoded by (maker_Scaffold_1521-augustus-gene-0.24) or (maker_Scaffold_1571-augustus-gene-0.57).
- 1,2-Diacyl-sn-glycerol (1-hexadecanoyl,2-(9Z)-octadecenoyl, 16:0/18:1(9Z)) + ATP → ADP + H+ + 1-hexadecanoyl,2-(9Z)-octadecenoyl-sn-glycerol 3-phosphate in the cytoplasm. diacylglycerol kinase (16:0/18:1(9Z)) (EC 2.7.1.107), encoded by (maker_Scaffold_1614-snap-gene-0.26) or (maker_Scaffold_1527-augustus-gene-0.24).
- 1,2-Diacyl-sn-glycerol (1-hexadecanoyl,2-(11Z)-octadecenoyl, 16:0/18:1(11Z)) + 1-hexadecanoyl,2-(9Z)-octadecenoyl-sn-glycerol 3-phosphate → 1-hexadecanoyl-sn-glycerol 3-phosphate + Triacylglycerol (16:0/18:1(11Z)/18:1(9Z)) in the cytoplasm. phospholipid: diacylglycerol acyltransferase (18:1(9Z)) (EC 2.3.1.158), encoded by maker_Scaffold_112-augustus-gene-0.87.
- 1,2-Diacyl-sn-glycerol (1-hexadecanoyl,2-(9Z)-octadecenoyl, 16:0/18:1(9Z)) + 1-hexadecanoyl,2-(9Z)-octadecenoyl-sn-glycerol 3-phosphate → 1-hexadecanoyl-sn-glycerol 3-phosphate + Triacylglycerol (16:0/18:1(9Z)/18:1(9Z)) in the cytoplasm. phospholipid: diacylglycerol acyltransferase (18:1(9Z)) (EC 2.3.1.158), encoded by maker_Scaffold_112-augustus-gene-0.87.
- 1,2-Diacyl-sn-glycerol (1-octadecanoyl,2-(9Z)-octadecenoyl, 18:0/18:1(9Z)) + 1-hexadecanoyl,2-(9Z)-octadecenoyl-sn-glycerol 3-phosphate → 1-hexadecanoyl-sn-glycerol 3-phosphate + Triacylglycerol (18:0/18:1(9Z)/18:1(9Z)) in the cytoplasm. phospholipid: diacylglycerol acyltransferase (18:1(9Z)) (EC 2.3.1.158), encoded by maker_Scaffold_112-augustus-gene-0.87.
- 1,2-Diacyl-sn-glycerol (1,2-di-(11Z)-octadecenoyl, 18:1(11Z)/18:1(11Z)) + 1-hexadecanoyl,2-(9Z)-octadecenoyl-sn-glycerol 3-phosphate → 1-hexadecanoyl-sn-glycerol 3-phosphate + Triacylglycerol (18:1(11Z)/18:1(11Z)/18:1(9Z)) in the cytoplasm. phospholipid: diacylglycerol acyltransferase (18:1(9Z)) (EC 2.3.1.158), encoded by maker_Scaffold_112-augustus-gene-0.87.
- 1,2-Diacyl-sn-glycerol (1-(11Z)-octadecenoyl,2-(9Z)-octadecenoyl, 18:1(11Z)/18:1(9Z)) + 1-hexadecanoyl,2-(9Z)-octadecenoyl-sn-glycerol 3-phosphate → 1-hexadecanoyl-sn-glycerol 3-phosphate + Triacylglycerol (18:1(11Z)/18:1(9Z)/18:1(9Z)) in the cytoplasm. phospholipid: diacylglycerol acyltransferase (18:1(9Z)) (EC 2.3.1.158), encoded by maker_Scaffold_112-augustus-gene-0.87.
- 1,2-Diacyl-sn-glycerol (1-(9Z)-octadecenoyl,2-(11Z)-octadecenoyl, 18:1(9Z)/18:1(11Z)) + 1-hexadecanoyl,2-(9Z)-octadecenoyl-sn-glycerol 3-phosphate → 1-hexadecanoyl-sn-glycerol 3-phosphate + Triacylglycerol (18:1(9Z)/18:1(11Z)/18:1(9Z)) in the cytoplasm. phospholipid: diacylglycerol acyltransferase (18:1(9Z)) (EC 2.3.1.158), encoded by maker_Scaffold_112-augustus-gene-0.87.
- 1,2-Diacyl-sn-glycerol (1,2-di-(9Z)-octadecenoyl, 18:1(9Z)/18:1(9Z)) + 1-hexadecanoyl,2-(9Z)-octadecenoyl-sn-glycerol 3-phosphate → 1-hexadecanoyl-sn-glycerol 3-phosphate + Triacylglycerol (18:1(9Z)/18:1(9Z)/18:1(9Z)) in the cytoplasm. phospholipid: diacylglycerol acyltransferase (18:1(9Z)) (EC 2.3.1.158), encoded by maker_Scaffold_112-augustus-gene-0.87.
- 1,2-Diacyl-sn-glycerol (1-hexadecanoyl,2-(9Z)-octadecenoyl, 16:0/18:1(9Z)) + 1-(11Z)-octadecenoyl,2-hexadecanoyl-sn-glycerol 3-phosphate → 1-octadec-11-enoyl-sn-glycerol 3-phosphate + Triacylglycerol (16:0/18:1(9Z)/16:0) in the cytoplasm. phospholipid: diacylglycerol acyltransferase (16:0) (EC 2.3.1.158), encoded by maker_Scaffold_112-augustus-gene-0.87.
- 1,2-Diacyl-sn-glycerol (1-hexadecanoyl,2-(9Z)-octadecenoyl, 16:0/18:1(9Z)) + 1-(9Z)-octadecenoyl,2-hexadecanoyl-sn-glycerol 3-phosphate → 1-octadec-9-enoyl-sn-glycerol 3-phosphate + Triacylglycerol (16:0/18:1(9Z)/16:0) in the cytoplasm. phospholipid: diacylglycerol acyltransferase (16:0) (EC 2.3.1.158), encoded by maker_Scaffold_112-augustus-gene-0.87.
- 1,2-Diacyl-sn-glycerol (1-hexadecanoyl,2-(9Z)-octadecenoyl, 16:0/18:1(9Z)) + 1-hexadecanoyl,2-(11Z)-octadecenoyl-sn-glycerol 3-phosphate → 1-hexadecanoyl-sn-glycerol 3-phosphate + Triacylglycerol (16:0/18:1(9Z)/18:1(11Z)) in the cytoplasm. phospholipid: diacylglycerol acyltransferase (18:1(11Z)) (EC 2.3.1.158), encoded by maker_Scaffold_112-augustus-gene-0.87.
- 1,2-Diacyl-sn-glycerol (1-hexadecanoyl,2-(9Z)-octadecenoyl, 16:0/18:1(9Z)) + 1-(11Z)-octadecenoyl,2-(11Z)-octadecenoyl-sn-glycerol 3-phosphate → 1-octadec-11-enoyl-sn-glycerol 3-phosphate + Triacylglycerol (16:0/18:1(9Z)/18:1(11Z)) in the cytoplasm. phospholipid: diacylglycerol acyltransferase (18:1(11Z)) (EC 2.3.1.158), encoded by maker_Scaffold_112-augustus-gene-0.87.
- 1,2-Diacyl-sn-glycerol (1-hexadecanoyl,2-(9Z)-octadecenoyl, 16:0/18:1(9Z)) + 1-(9Z)-octadecenoyl,2-(11Z)-octadecenoyl-sn-glycerol 3-phosphate → 1-octadec-9-enoyl-sn-glycerol 3-phosphate + Triacylglycerol (16:0/18:1(9Z)/18:1(11Z)) in the cytoplasm. phospholipid: diacylglycerol acyltransferase (18:1(11Z)) (EC 2.3.1.158), encoded by maker_Scaffold_112-augustus-gene-0.87.
- 1,2-Diacyl-sn-glycerol (1-hexadecanoyl,2-(9Z)-octadecenoyl, 16:0/18:1(9Z)) + 1-octadecanoyl,2-(9Z)-octadecenoyl-sn-glycerol 3-phosphate → 1-octadecanoyl-sn-glycerol 3-phosphate + Triacylglycerol (16:0/18:1(9Z)/18:1(9Z)) in the cytoplasm. phospholipid: diacylglycerol acyltransferase (18:1(9Z)) (EC 2.3.1.158), encoded by maker_Scaffold_112-augustus-gene-0.87.
- 1-octadecanoyl-sn-glycerol 3-phosphate + (9Z)-octadecenoyl-coa → CoA + 1-octadecanoyl,2-(9Z)-octadecenoyl-sn-glycerol 3-phosphate in the cytoplasm. 1-octadecanoyl-sn-glycerol 3-phosphate O-acyltransferase ((9Z)-C18:1) (CoA substrate) (EC 2.3.1.51), encoded by maker_Scaffold_3256-snap-gene-0.9.
- H2O + 1-octadecanoyl,2-(9Z)-octadecenoyl-sn-glycerol 3-phosphate → 1,2-Diacyl-sn-glycerol (1-octadecanoyl,2-(9Z)-octadecenoyl, 18:0/18:1(9Z)) + Phosphate in the cytoplasm. phosphatidate phosphatase (18:0/18:1(9Z)) (EC 3.1.3.4), encoded by (maker_Scaffold_1521-augustus-gene-0.24) or (maker_Scaffold_1571-augustus-gene-0.57).
- 1,2-Diacyl-sn-glycerol (1-octadecanoyl,2-(9Z)-octadecenoyl, 18:0/18:1(9Z)) + ATP → ADP + H+ + 1-octadecanoyl,2-(9Z)-octadecenoyl-sn-glycerol 3-phosphate in the cytoplasm. diacylglycerol kinase (18:0/18:1(9Z)) (EC 2.7.1.107), encoded by (maker_Scaffold_1614-snap-gene-0.26) or (maker_Scaffold_1527-augustus-gene-0.24).
- 1,2-Diacyl-sn-glycerol (1-hexadecanoyl,2-(11Z)-octadecenoyl, 16:0/18:1(11Z)) + 1-octadecanoyl,2-(9Z)-octadecenoyl-sn-glycerol 3-phosphate → 1-octadecanoyl-sn-glycerol 3-phosphate + Triacylglycerol (16:0/18:1(11Z)/18:1(9Z)) in the cytoplasm. phospholipid: diacylglycerol acyltransferase (18:1(9Z)) (EC 2.3.1.158), encoded by maker_Scaffold_112-augustus-gene-0.87.
- 1,2-Diacyl-sn-glycerol (1-octadecanoyl,2-(9Z)-octadecenoyl, 18:0/18:1(9Z)) + 1-octadecanoyl,2-(9Z)-octadecenoyl-sn-glycerol 3-phosphate → 1-octadecanoyl-sn-glycerol 3-phosphate + Triacylglycerol (18:0/18:1(9Z)/18:1(9Z)) in the cytoplasm. phospholipid: diacylglycerol acyltransferase (18:1(9Z)) (EC 2.3.1.158), encoded by maker_Scaffold_112-augustus-gene-0.87.
- 1,2-Diacyl-sn-glycerol (1,2-di-(11Z)-octadecenoyl, 18:1(11Z)/18:1(11Z)) + 1-octadecanoyl,2-(9Z)-octadecenoyl-sn-glycerol 3-phosphate → 1-octadecanoyl-sn-glycerol 3-phosphate + Triacylglycerol (18:1(11Z)/18:1(11Z)/18:1(9Z)) in the cytoplasm. phospholipid: diacylglycerol acyltransferase (18:1(9Z)) (EC 2.3.1.158), encoded by maker_Scaffold_112-augustus-gene-0.87.
- 1,2-Diacyl-sn-glycerol (1-(11Z)-octadecenoyl,2-(9Z)-octadecenoyl, 18:1(11Z)/18:1(9Z)) + 1-octadecanoyl,2-(9Z)-octadecenoyl-sn-glycerol 3-phosphate → 1-octadecanoyl-sn-glycerol 3-phosphate + Triacylglycerol (18:1(11Z)/18:1(9Z)/18:1(9Z)) in the cytoplasm. phospholipid: diacylglycerol acyltransferase (18:1(9Z)) (EC 2.3.1.158), encoded by maker_Scaffold_112-augustus-gene-0.87.
- 1,2-Diacyl-sn-glycerol (1-(9Z)-octadecenoyl,2-(11Z)-octadecenoyl, 18:1(9Z)/18:1(11Z)) + 1-octadecanoyl,2-(9Z)-octadecenoyl-sn-glycerol 3-phosphate → 1-octadecanoyl-sn-glycerol 3-phosphate + Triacylglycerol (18:1(9Z)/18:1(11Z)/18:1(9Z)) in the cytoplasm. phospholipid: diacylglycerol acyltransferase (18:1(9Z)) (EC 2.3.1.158), encoded by maker_Scaffold_112-augustus-gene-0.87.
- 1,2-Diacyl-sn-glycerol (1,2-di-(9Z)-octadecenoyl, 18:1(9Z)/18:1(9Z)) + 1-octadecanoyl,2-(9Z)-octadecenoyl-sn-glycerol 3-phosphate → 1-octadecanoyl-sn-glycerol 3-phosphate + Triacylglycerol (18:1(9Z)/18:1(9Z)/18:1(9Z)) in the cytoplasm. phospholipid: diacylglycerol acyltransferase (18:1(9Z)) (EC 2.3.1.158), encoded by maker_Scaffold_112-augustus-gene-0.87.
- 1,2-Diacyl-sn-glycerol (1-octadecanoyl,2-(9Z)-octadecenoyl, 18:0/18:1(9Z)) + 1-(11Z)-octadecenoyl,2-hexadecanoyl-sn-glycerol 3-phosphate → 1-octadec-11-enoyl-sn-glycerol 3-phosphate + Triacylglycerol (18:0/18:1(9Z)/16:0) in the cytoplasm. phospholipid: diacylglycerol acyltransferase (16:0) (EC 2.3.1.158), encoded by maker_Scaffold_112-augustus-gene-0.87.
- 1,2-Diacyl-sn-glycerol (1-octadecanoyl,2-(9Z)-octadecenoyl, 18:0/18:1(9Z)) + 1-(9Z)-octadecenoyl,2-hexadecanoyl-sn-glycerol 3-phosphate → 1-octadec-9-enoyl-sn-glycerol 3-phosphate + Triacylglycerol (18:0/18:1(9Z)/16:0) in the cytoplasm. phospholipid: diacylglycerol acyltransferase (16:0) (EC 2.3.1.158), encoded by maker_Scaffold_112-augustus-gene-0.87.
- 1,2-Diacyl-sn-glycerol (1-octadecanoyl,2-(9Z)-octadecenoyl, 18:0/18:1(9Z)) + 1-hexadecanoyl,2-(11Z)-octadecenoyl-sn-glycerol 3-phosphate → 1-hexadecanoyl-sn-glycerol 3-phosphate + Triacylglycerol (18:0/18:1(9Z)/18:1(11Z)) in the cytoplasm. phospholipid: diacylglycerol acyltransferase (18:1(11Z)) (EC 2.3.1.158), encoded by maker_Scaffold_112-augustus-gene-0.87.
- 1,2-Diacyl-sn-glycerol (1-octadecanoyl,2-(9Z)-octadecenoyl, 18:0/18:1(9Z)) + 1-(11Z)-octadecenoyl,2-(11Z)-octadecenoyl-sn-glycerol 3-phosphate → 1-octadec-11-enoyl-sn-glycerol 3-phosphate + Triacylglycerol (18:0/18:1(9Z)/18:1(11Z)) in the cytoplasm. phospholipid: diacylglycerol acyltransferase (18:1(11Z)) (EC 2.3.1.158), encoded by maker_Scaffold_112-augustus-gene-0.87.
- 1,2-Diacyl-sn-glycerol (1-octadecanoyl,2-(9Z)-octadecenoyl, 18:0/18:1(9Z)) + 1-(9Z)-octadecenoyl,2-(11Z)-octadecenoyl-sn-glycerol 3-phosphate → 1-octadec-9-enoyl-sn-glycerol 3-phosphate + Triacylglycerol (18:0/18:1(9Z)/18:1(11Z)) in the cytoplasm. phospholipid: diacylglycerol acyltransferase (18:1(11Z)) (EC 2.3.1.158), encoded by maker_Scaffold_112-augustus-gene-0.87.
- 1,2-Diacyl-sn-glycerol (1,2-di-(9Z)-octadecenoyl, 18:1(9Z)/18:1(9Z)) + 1-(11Z)-octadecenoyl,2-(11Z)-octadecenoyl-sn-glycerol 3-phosphate → 1-octadec-11-enoyl-sn-glycerol 3-phosphate + Triacylglycerol (18:1(9Z)/18:1(9Z)/18:1(11Z)) in the cytoplasm. phospholipid: diacylglycerol acyltransferase (18:1(11Z)) (EC 2.3.1.158), encoded by maker_Scaffold_112-augustus-gene-0.87.
- 1,2-Diacyl-sn-glycerol (1,2-di-(9Z)-octadecenoyl, 18:1(9Z)/18:1(9Z)) + 1-(9Z)-octadecenoyl,2-(11Z)-octadecenoyl-sn-glycerol 3-phosphate → 1-octadec-9-enoyl-sn-glycerol 3-phosphate + Triacylglycerol (18:1(9Z)/18:1(9Z)/18:1(11Z)) in the cytoplasm. phospholipid: diacylglycerol acyltransferase (18:1(11Z)) (EC 2.3.1.158), encoded by maker_Scaffold_112-augustus-gene-0.87.
- 1,2-Diacyl-sn-glycerol (1,2-di-(9Z)-octadecenoyl, 18:1(9Z)/18:1(9Z)) + 1-(11Z)-octadecenoyl,2-(9Z)-octadecenoyl-sn-glycerol 3-phosphate → 1-octadec-11-enoyl-sn-glycerol 3-phosphate + Triacylglycerol (18:1(9Z)/18:1(9Z)/18:1(9Z)) in the cytoplasm. phospholipid: diacylglycerol acyltransferase (18:1(9Z)) (EC 2.3.1.158), encoded by maker_Scaffold_112-augustus-gene-0.87.
- 1,2-Diacyl-sn-glycerol (1,2-di-(11Z)-octadecenoyl, 18:1(11Z)/18:1(11Z)) + 1-(9Z)-octadecenoyl,2-(11Z)-octadecenoyl-sn-glycerol 3-phosphate → 1-octadec-9-enoyl-sn-glycerol 3-phosphate + Triacylglycerol (18:1(11Z)/18:1(11Z)/18:1(11Z)) in the cytoplasm. phospholipid: diacylglycerol acyltransferase (18:1(11Z)) (EC 2.3.1.158), encoded by maker_Scaffold_112-augustus-gene-0.87.
- 1,2-Diacyl-sn-glycerol (1-(11Z)-octadecenoyl,2-(9Z)-octadecenoyl, 18:1(11Z)/18:1(9Z)) + 1-(9Z)-octadecenoyl,2-(11Z)-octadecenoyl-sn-glycerol 3-phosphate → 1-octadec-9-enoyl-sn-glycerol 3-phosphate + Triacylglycerol (18:1(11Z)/18:1(9Z)/18:1(11Z)) in the cytoplasm. phospholipid: diacylglycerol acyltransferase (18:1(11Z)) (EC 2.3.1.158), encoded by maker_Scaffold_112-augustus-gene-0.87.
- 1,2-Diacyl-sn-glycerol (1-(9Z)-octadecenoyl,2-(11Z)-octadecenoyl, 18:1(9Z)/18:1(11Z)) + 1-(9Z)-octadecenoyl,2-(11Z)-octadecenoyl-sn-glycerol 3-phosphate → 1-octadec-9-enoyl-sn-glycerol 3-phosphate + Triacylglycerol (18:1(9Z)/18:1(11Z)/18:1(11Z)) in the cytoplasm. phospholipid: diacylglycerol acyltransferase (18:1(11Z)) (EC 2.3.1.158), encoded by maker_Scaffold_112-augustus-gene-0.87.
- 1,2-Diacyl-sn-glycerol (1,2-di-(11Z)-octadecenoyl, 18:1(11Z)/18:1(11Z)) + 1-(9Z)-octadecenoyl,2-hexadecanoyl-sn-glycerol 3-phosphate → 1-octadec-9-enoyl-sn-glycerol 3-phosphate + Triacylglycerol (18:1(11Z)/18:1(11Z)/16:0) in the cytoplasm. phospholipid: diacylglycerol acyltransferase (16:0) (EC 2.3.1.158), encoded by maker_Scaffold_112-augustus-gene-0.87.
- 1,2-Diacyl-sn-glycerol (1-(11Z)-octadecenoyl,2-(9Z)-octadecenoyl, 18:1(11Z)/18:1(9Z)) + 1-(9Z)-octadecenoyl,2-hexadecanoyl-sn-glycerol 3-phosphate → 1-octadec-9-enoyl-sn-glycerol 3-phosphate + Triacylglycerol (18:1(11Z)/18:1(9Z)/16:0) in the cytoplasm. phospholipid: diacylglycerol acyltransferase (16:0) (EC 2.3.1.158), encoded by maker_Scaffold_112-augustus-gene-0.87.
- 1,2-Diacyl-sn-glycerol (1-(9Z)-octadecenoyl,2-(11Z)-octadecenoyl, 18:1(9Z)/18:1(11Z)) + 1-hexadecanoyl,2-(11Z)-octadecenoyl-sn-glycerol 3-phosphate → 1-hexadecanoyl-sn-glycerol 3-phosphate + Triacylglycerol (18:1(9Z)/18:1(11Z)/18:1(11Z)) in the cytoplasm. phospholipid: diacylglycerol acyltransferase (18:1(11Z)) (EC 2.3.1.158), encoded by maker_Scaffold_112-augustus-gene-0.87.
- 1,2-Diacyl-sn-glycerol (1-(9Z)-octadecenoyl,2-(11Z)-octadecenoyl, 18:1(9Z)/18:1(11Z)) + 1-(11Z)-octadecenoyl,2-(11Z)-octadecenoyl-sn-glycerol 3-phosphate → 1-octadec-11-enoyl-sn-glycerol 3-phosphate + Triacylglycerol (18:1(9Z)/18:1(11Z)/18:1(11Z)) in the cytoplasm. phospholipid: diacylglycerol acyltransferase (18:1(11Z)) (EC 2.3.1.158), encoded by maker_Scaffold_112-augustus-gene-0.87.
- 1,2-Diacyl-sn-glycerol (1-(11Z)-octadecenoyl,2-(9Z)-octadecenoyl, 18:1(11Z)/18:1(9Z)) + 1-(11Z)-octadecenoyl,2-hexadecanoyl-sn-glycerol 3-phosphate → 1-octadec-11-enoyl-sn-glycerol 3-phosphate + Triacylglycerol (18:1(11Z)/18:1(9Z)/16:0) in the cytoplasm. phospholipid: diacylglycerol acyltransferase (16:0) (EC 2.3.1.158), encoded by maker_Scaffold_112-augustus-gene-0.87.
- 1,2-Diacyl-sn-glycerol (1-(11Z)-octadecenoyl,2-(9Z)-octadecenoyl, 18:1(11Z)/18:1(9Z)) + 1-hexadecanoyl,2-(11Z)-octadecenoyl-sn-glycerol 3-phosphate → 1-hexadecanoyl-sn-glycerol 3-phosphate + Triacylglycerol (18:1(11Z)/18:1(9Z)/18:1(11Z)) in the cytoplasm. phospholipid: diacylglycerol acyltransferase (18:1(11Z)) (EC 2.3.1.158), encoded by maker_Scaffold_112-augustus-gene-0.87.
- 1,2-Diacyl-sn-glycerol (1-(11Z)-octadecenoyl,2-(9Z)-octadecenoyl, 18:1(11Z)/18:1(9Z)) + 1-(11Z)-octadecenoyl,2-(11Z)-octadecenoyl-sn-glycerol 3-phosphate → 1-octadec-11-enoyl-sn-glycerol 3-phosphate + Triacylglycerol (18:1(11Z)/18:1(9Z)/18:1(11Z)) in the cytoplasm. phospholipid: diacylglycerol acyltransferase (18:1(11Z)) (EC 2.3.1.158), encoded by maker_Scaffold_112-augustus-gene-0.87.
- 1,2-Diacyl-sn-glycerol (1,2-di-(11Z)-octadecenoyl, 18:1(11Z)/18:1(11Z)) + 1-(11Z)-octadecenoyl,2-(11Z)-octadecenoyl-sn-glycerol 3-phosphate → 1-octadec-11-enoyl-sn-glycerol 3-phosphate + Triacylglycerol (18:1(11Z)/18:1(11Z)/18:1(11Z)) in the cytoplasm. phospholipid: diacylglycerol acyltransferase (18:1(11Z)) (EC 2.3.1.158), encoded by maker_Scaffold_112-augustus-gene-0.87.
- 1,2-Diacyl-sn-glycerol (1,2-di-(11Z)-octadecenoyl, 18:1(11Z)/18:1(11Z)) + 1-hexadecanoyl,2-(11Z)-octadecenoyl-sn-glycerol 3-phosphate → 1-hexadecanoyl-sn-glycerol 3-phosphate + Triacylglycerol (18:1(11Z)/18:1(11Z)/18:1(11Z)) in the cytoplasm. phospholipid: diacylglycerol acyltransferase (18:1(11Z)) (EC 2.3.1.158), encoded by maker_Scaffold_112-augustus-gene-0.87.
- Glycerol 3-phosphate + octadecanoyl-coa → 1-octadecanoyl-sn-glycerol 3-phosphate + CoA in the cytoplasm. glycerol-3-phosphate: acyl-coa acyltransferase (18:0) (EC 2.3.1.15), encoded by maker_Scaffold_1801-augustus-gene-0.22.
- Glycerol 3-phosphate + (9Z)-octadecenoyl-coa → 1-octadec-9-enoyl-sn-glycerol 3-phosphate + CoA in the cytoplasm. glycerol-3-phosphate: acyl-coa acyltransferase (18:1(9Z)) (EC 2.3.1.15), encoded by maker_Scaffold_1801-augustus-gene-0.22.
- Glycerol 3-phosphate + (11Z)-octadecenoyl-coa → 1-octadec-11-enoyl-sn-glycerol 3-phosphate + CoA in the cytoplasm. glycerol-3-phosphate: acyl-coa acyltransferase (18:1(11Z)) (EC 2.3.1.15), encoded by maker_Scaffold_1801-augustus-gene-0.22.
- 1,2-Diacyl-sn-glycerol (1-hexadecanoyl,2-(11Z)-octadecenoyl, 16:0/18:1(11Z)) + ATP → ADP + H+ + 1-hexadecanoyl,2-(11Z)-octadecenoyl-sn-glycerol 3-phosphate in the cytoplasm. diacylglycerol kinase (16:0/18:1(11Z)) (EC 2.7.1.107), encoded by (maker_Scaffold_1614-snap-gene-0.26) or (maker_Scaffold_1527-augustus-gene-0.24).
- 1,2-Diacyl-sn-glycerol (1-hexadecanoyl,2-(11Z)-octadecenoyl, 16:0/18:1(11Z)) + 1-hexadecanoyl,2-(11Z)-octadecenoyl-sn-glycerol 3-phosphate → 1-hexadecanoyl-sn-glycerol 3-phosphate + Triacylglycerol (16:0/18:1(11Z)/18:1(11Z)) in the cytoplasm. phospholipid: diacylglycerol acyltransferase (18:1(11Z)) (EC 2.3.1.158), encoded by maker_Scaffold_112-augustus-gene-0.87.
- 2 Reduced ferredoxin + 2 H+ + O2 + phosphatidylethanolamine (18:0/18:1(9Z)) → 2 Oxidized ferredoxin + 2 H2O + phosphatidylethanolamine (18:0/18:2(9Z,12Z)) in the cytoplasm. oleate desaturase (18:0/18:2(9Z,12Z)) (EC 1.14.19.-), encoded by (maker_Scaffold_1346-augustus-gene-0.80) or (maker_Scaffold_89-augustus-gene-0.152).
- 2 Reduced ferredoxin + 2 H+ + O2 + phosphatidylethanolamine (18:0/18:2(9Z,12Z)) → 2 Oxidized ferredoxin + 2 H2O + phosphatidylethanolamine (18:0/18:3(5Z,9Z,12Z)) in the cytoplasm. delta5 desaturase (18:0/18:3(5Z,9Z,12Z)) (EC 1.14.19.-), encoded by (maker_Scaffold_1346-augustus-gene-0.80) or (maker_Scaffold_89-augustus-gene-0.152).
- 2 Reduced ferredoxin + 2 H+ + O2 + phosphatidylethanolamine (18:0/18:3(5Z,9Z,12Z)) → 2 Oxidized ferredoxin + 2 H2O + phosphatidylethanolamine (18:0/18:4(5Z,9Z,12Z,15Z)) in the cytoplasm. linoleate desaturase (18:0/18:4(5Z,9Z,12Z,15Z)) (EC 1.14.19.-), encoded by (maker_Scaffold_1346-augustus-gene-0.80) or (maker_Scaffold_89-augustus-gene-0.152).
- 2 Reduced ferredoxin + 2 H+ + O2 + phosphatidylethanolamine (18:1(11Z)/18:1(9Z)) → 2 Oxidized ferredoxin + 2 H2O + phosphatidylethanolamine (18:1(11Z)/18:2(9Z,12Z)) in the cytoplasm. oleate desaturase (18:1(11Z)/18:2(9Z,12Z)) (PE) (EC 1.14.19.-), encoded by (maker_Scaffold_1346-augustus-gene-0.80) or (maker_Scaffold_89-augustus-gene-0.152).
- 2 Reduced ferredoxin + 2 H+ + O2 + phosphatidylethanolamine (18:1(11Z)/18:2(9Z,12Z)) → 2 Oxidized ferredoxin + 2 H2O + phosphatidylethanolamine (18:1(11Z)/18:3(5Z,9Z,12Z)) in the cytoplasm. delta5 desaturase (18:1(11Z)/18:3(5Z,9Z,12Z)) (PE) (EC 1.14.19.-), encoded by (maker_Scaffold_1346-augustus-gene-0.80) or (maker_Scaffold_89-augustus-gene-0.152).
- 2 Reduced ferredoxin + 2 H+ + O2 + phosphatidylethanolamine (18:1(11Z)/18:3(5Z,9Z,12Z)) → 2 Oxidized ferredoxin + 2 H2O + phosphatidylethanolamine (18:1(11Z)/18:4(5Z,9Z,12Z,15Z)) in the cytoplasm. linoleate desaturase (18:1(11Z)/18:4(5Z,9Z,12Z,15Z)) (PE) (EC 1.14.19.-), encoded by (maker_Scaffold_1346-augustus-gene-0.80) or (maker_Scaffold_89-augustus-gene-0.152).
- 2 Reduced ferredoxin + 2 H+ + O2 + phosphatidylethanolamine (18:1(9Z)/18:1(9Z)) → 2 Oxidized ferredoxin + 2 H2O + phosphatidylethanolamine (18:1(9Z)/18:2(9Z,12Z)) in the cytoplasm. oleate desaturase (18:1(9Z)/18:2(9Z,12Z)) (PE) (EC 1.14.19.-), encoded by (maker_Scaffold_1346-augustus-gene-0.80) or (maker_Scaffold_89-augustus-gene-0.152).
- 2 Reduced ferredoxin + 2 H+ + O2 + phosphatidylethanolamine (18:1(9Z)/18:2(9Z,12Z)) → 2 Oxidized ferredoxin + 2 H2O + phosphatidylethanolamine (18:1(9Z)/18:3(5Z,9Z,12Z)) in the cytoplasm. delta5 desaturase (18:1(9Z)/18:3(5Z,9Z,12Z)) (PE) (EC 1.14.19.-), encoded by (maker_Scaffold_1346-augustus-gene-0.80) or (maker_Scaffold_89-augustus-gene-0.152).
- 2 Reduced ferredoxin + 2 H+ + O2 + phosphatidylethanolamine (18:1(9Z)/18:3(5Z,9Z,12Z)) → 2 Oxidized ferredoxin + 2 H2O + phosphatidylethanolamine (18:1(9Z)/18:4(5Z,9Z,12Z,15Z)) in the cytoplasm. linoleate desaturase (18:1(9Z)/18:4(5Z,9Z,12Z,15Z)) (PE) (EC 1.14.19.-), encoded by (maker_Scaffold_1346-augustus-gene-0.80) or (maker_Scaffold_89-augustus-gene-0.152).
- 2 Reduced ferredoxin + 2 H+ + O2 + phosphatidylethanolamine (18:1(9Z)/18:3(5Z,9Z,12Z)) → 2 Oxidized ferredoxin + 2 H2O + phosphatidylethanolamine (18:2(9Z,12Z)/18:3(5Z,9Z,12Z)) in the cytoplasm. oleate desaturase (18:2(9Z,12Z)/18:3(5Z,9Z,12Z)) (PE) (EC 1.14.19.-), encoded by (maker_Scaffold_1346-augustus-gene-0.80) or (maker_Scaffold_89-augustus-gene-0.152).
- coniferonyl-coa + Sulfoquinovosyldiacylglycerol (1-(11Z)-octadecenoyl,2-hexadecanoyl, 18:1(11Z)/16:0) → 2'-O-all-cis-5,9,12,15-octadecatetraenoyl-sulfoquinovosyldiacylglycerol (2'-18:4(5,9,12,15)/18:1(11Z)/16:0) + CoA in the cytoplasm. sulfolipid 2'-O-acyltransferase (2'-18:3(5,9,12,15)/18:1(11Z)/16:0), no gene assigned.
- coniferonyl-coa + Sulfoquinovosyldiacylglycerol (1-(9Z)-octadecenoyl,2-hexadecanoyl, 18:1(9Z)/16:0) → 2'-O-all-cis-5,9,12,15-octadecatetraenoyl-sulfoquinovosyldiacylglycerol (2'-18:4(5,9,12,15)/18:1(9Z)/16:0) + CoA in the cytoplasm. sulfolipid 2'-O-acyltransferase (2'-18:4(5,9,12,15)/18:1(9Z)/16:0), no gene assigned.
- 2'-O-all-cis-5,9,12,15-octadecatetraenoyl-sulfoquinovosyldiacylglycerol (2'-18:4(5,9,12,15)/18:1(9Z)/16:0) + 2 Reduced ferredoxin + 2 H+ + O2 → 2'-O-all-cis-5,9,12,15-octadecatetraenoyl-sulfoquinovosyldiacylglycerol (2'-18:4(5,9,12,15)/18:2(9Z,12Z)/16:0) + 2 Oxidized ferredoxin + 2 H2O in the cytoplasm. oleate desaturase (2'-18:4(5Z,9Z,12Z,15Z)/18:2(9Z,12Z)/16:0) (EC 1.14.19.-), encoded by (maker_Scaffold_1346-augustus-gene-0.80) or (maker_Scaffold_89-augustus-gene-0.152).
- 2'-O-all-cis-5,9,12,15-octadecatetraenoyl-sulfoquinovosyldiacylglycerol (2'-18:4(5,9,12,15)/18:2(9Z,12Z)/16:0) + 2 Reduced ferredoxin + 2 H+ + O2 → 2'-O-all-cis-5,9,12,15-octadecatetraenoyl-sulfoquinovosyldiacylglycerol (2'-18:4(5,9,12,15)/18:3(9Z,12Z,15Z)/16:0) + 2 Oxidized ferredoxin + 2 H2O in the cytoplasm. linoleate desaturase (2'-18:4(5Z,9Z,12Z,15Z)/18:3(9Z,12Z,15Z)/16:0) (EC 1.14.19.-), encoded by (maker_Scaffold_1346-augustus-gene-0.80) or (maker_Scaffold_89-augustus-gene-0.152).
- pinolenyl-coa + Sulfoquinovosyldiacylglycerol (1-(11Z)-octadecenoyl,2-hexadecanoyl, 18:1(11Z)/16:0) → 2'-O-all-cis-5,9,12-octadecatrienoyl-sulfoquinovosyldiacylglycerol (2'-18:3(5,9,12)/18:1(11Z)/16:0) + CoA in the cytoplasm. sulfolipid 2'-O-acyltransferase (2'-18:3(5,9,12)/18:1(11Z)/16:0), no gene assigned.
- pinolenyl-coa + Sulfoquinovosyldiacylglycerol (1-(9Z)-octadecenoyl,2-hexadecanoyl, 18:1(9Z)/16:0) → 2'-O-all-cis-5,9,12-octadecatrienoyl-sulfoquinovosyldiacylglycerol (2'-18:3(5,9,12)/18:1(9Z)/16:0) + CoA in the cytoplasm. sulfolipid 2'-O-acyltransferase (2'-18:3(5,9,12)/18:1(9Z)/16:0), no gene assigned.
- 2'-O-all-cis-5,9,12-octadecatrienoyl-sulfoquinovosyldiacylglycerol (2'-18:3(5,9,12)/18:1(9Z)/16:0) + 2 Reduced ferredoxin + 2 H+ + O2 → 2'-O-all-cis-5,9,12-octadecatrienoyl-sulfoquinovosyldiacylglycerol (2'-18:3(5,9,12)/18:2(9Z,12Z)/16:0) + 2 Oxidized ferredoxin + 2 H2O in the cytoplasm. oleate desaturase (2'-18:3(5Z,9Z,12Z)/18:2(9Z,12Z)/16:0) (EC 1.14.19.-), encoded by (maker_Scaffold_1346-augustus-gene-0.80) or (maker_Scaffold_89-augustus-gene-0.152).
- 2'-O-all-cis-5,9,12-octadecatrienoyl-sulfoquinovosyldiacylglycerol (2'-18:3(5,9,12)/18:2(9Z,12Z)/16:0) + 2 Reduced ferredoxin + 2 H+ + O2 → 2'-O-all-cis-5,9,12-octadecatrienoyl-sulfoquinovosyldiacylglycerol (2'-18:3(5,9,12)/18:3(9Z,12Z,15Z)/16:0) + 2 Oxidized ferredoxin + 2 H2O in the cytoplasm. linoleate desaturase (2'-18:3(5Z,9Z,12Z)/18:3(9Z,12Z,15Z)/16:0) (EC 1.14.19.-), encoded by (maker_Scaffold_1346-augustus-gene-0.80) or (maker_Scaffold_89-augustus-gene-0.152).
- HSO3 + UDP-glucose → H2O + UDP-6-sulfoquinovose in the chloroplast. UDP-sulfoquinovose synthase (EC 3.13.1.1), encoded by maker_Scaffold_68-augustus-gene-0.81.
- H2O + 1-hexadecanoyl,2-(11Z)-octadecenoyl-sn-glycerol 3-phosphate → Phosphate + 1,2-Diacyl-sn-glycerol (1-hexadecanoyl,2-(11Z)-octadecenoyl, 16:0/18:1(11Z)) in the chloroplast. phosphatidate phosphatase (16:0/18:1(11z)), chloroplast (EC 3.1.3.4), encoded by (maker_Scaffold_1521-augustus-gene-0.24) or (maker_Scaffold_1571-augustus-gene-0.57).
- ATP + 1,2-Diacyl-sn-glycerol (dihexadecanoyl, n-C16:0) → ADP + H+ + 1,2-dihexadecanoyl-sn-glycerol 3-phosphate in the cytoplasm. diacylglycerol kinase (n-C16:0) (EC 2.7.1.107), encoded by (maker_Scaffold_1614-snap-gene-0.26) or (maker_Scaffold_1527-augustus-gene-0.24).
- H2O + 1,2-dihexadecanoyl-sn-glycerol 3-phosphate → Phosphate + 1,2-Diacyl-sn-glycerol (dihexadecanoyl, n-C16:0) in the cytoplasm. phosphatidate phosphatase (n-C16:0) (EC 3.1.3.4), encoded by (maker_Scaffold_1521-augustus-gene-0.24) or (maker_Scaffold_1571-augustus-gene-0.57).
- ATP + 1,2-Diacyl-sn-glycerol (1-(11Z)-octadecenoyl,2-hexadecanoyl, 18:1(11Z)/16:0) → ADP + H+ + 1-(11Z)-octadecenoyl,2-hexadecanoyl-sn-glycerol 3-phosphate in the cytoplasm. diacylglycerol kinase (18:1(11z)/16:0) (EC 2.7.1.107), encoded by (maker_Scaffold_1614-snap-gene-0.26) or (maker_Scaffold_1527-augustus-gene-0.24).
- H2O + 1-(11Z)-octadecenoyl,2-hexadecanoyl-sn-glycerol 3-phosphate → Phosphate + 1,2-Diacyl-sn-glycerol (1-(11Z)-octadecenoyl,2-hexadecanoyl, 18:1(11Z)/16:0) in the cytoplasm. phosphatidate phosphatase (18:1(11z)/16:0) (EC 3.1.3.4), encoded by (maker_Scaffold_1521-augustus-gene-0.24) or (maker_Scaffold_1571-augustus-gene-0.57).
- ATP + 1,2-Diacyl-sn-glycerol (1-(9Z)-octadecenoyl,2-hexadecanoyl, 18:1(9Z)/16:0) → ADP + H+ + 1-(9Z)-octadecenoyl,2-hexadecanoyl-sn-glycerol 3-phosphate in the cytoplasm. diacylglycerol kinase (18:1(9z)/16:0) (EC 2.7.1.107), encoded by (maker_Scaffold_1614-snap-gene-0.26) or (maker_Scaffold_1527-augustus-gene-0.24).
- H2O + 1-(9Z)-octadecenoyl,2-hexadecanoyl-sn-glycerol 3-phosphate → Phosphate + 1,2-Diacyl-sn-glycerol (1-(9Z)-octadecenoyl,2-hexadecanoyl, 18:1(9Z)/16:0) in the cytoplasm. phosphatidate phosphatase (18:1(9z)/16:0) (EC 3.1.3.4), encoded by (maker_Scaffold_1521-augustus-gene-0.24) or (maker_Scaffold_1571-augustus-gene-0.57).
- ATP + 1,2-Diacyl-sn-glycerol (1-(9Z)-octadecenoyl,2-(9Z)-hexadecenoyl, 18:1(9Z)/16:1(9Z)) → ADP + H+ + 1-(9Z)-octadecenoyl,2-(9Z)-hexadecenoyl-sn-glycerol 3-phosphate in the cytoplasm. diacylglycerol kinase (18:1(9z)/16:1(9z)) (EC 2.7.1.107), encoded by (maker_Scaffold_1614-snap-gene-0.26) or (maker_Scaffold_1527-augustus-gene-0.24).
- H2O + 1-(9Z)-octadecenoyl,2-(9Z)-hexadecenoyl-sn-glycerol 3-phosphate → Phosphate + 1,2-Diacyl-sn-glycerol (1-(9Z)-octadecenoyl,2-(9Z)-hexadecenoyl, 18:1(9Z)/16:1(9Z)) in the cytoplasm. phosphatidate phosphatase (18:1(9z)/16:1(9z)) (EC 3.1.3.4), encoded by (maker_Scaffold_1521-augustus-gene-0.24) or (maker_Scaffold_1571-augustus-gene-0.57).
- ATP + 12dgr18111z18111z → ADP + H+ + pa18111z18111z in the chloroplast. diacylglycerol kinase (18:1(11z)/18:1(11z)), chloroplast (EC 2.7.1.107), encoded by (maker_Scaffold_1614-snap-gene-0.26) or (maker_Scaffold_1527-augustus-gene-0.24).
- H2O + pa18111z18111z → Phosphate + 12dgr18111z18111z in the chloroplast. phosphatidate phosphatase (18:1(11z)/18:1(11z)), chloroplast (EC 3.1.3.4), encoded by (maker_Scaffold_1521-augustus-gene-0.24) or (maker_Scaffold_1571-augustus-gene-0.57).